Organism: Mus musculus
Category: Metabolic
Propagated by homology from PW024790

Reactions among these elements:
1. Dihydroxyacetone phosphate + NADH => Glycerol 3-phosphate + NAD; enzyme: Glycerol-3-phosphate dehydrogenase [NAD(+)], cytoplasmic (Gpd1)
2. Nervonoyl-CoA + Glycerol 3-phosphate => Coenzyme A + LysoPA(24:1(15Z)/0:0); enzyme: Glycerol-3-phosphate acyltransferase (Gpam)
3. LysoPA(24:1(15Z)/0:0) + Oleoyl-CoA => Coenzyme A + PA(24:1(15Z)/18:1(9Z)); enzyme: 1-Acyl-sn-glycerol-3-phosphate acyltransferase
4. PA(24:1(15Z)/18:1(9Z)) + Water => DG(24:1(15Z)/18:1(9Z)/0:0) + Phosphate; enzyme: Phosphatidate phosphatase
5. DG(24:1(15Z)/18:1(9Z)/0:0) + Stearidonoyl-CoA => TG(24:1(15Z)/18:1(9Z)/18:4(6Z,9Z,12Z,15Z)) + Coenzyme A; enzyme: Diacylglycerol O-acyltransferase

Proteins:
Glycerol-3-phosphate dehydrogenase [NAD(+)], cytoplasmic (Gpd1, P13707); Glycerol-3-phosphate dehydrogenase [NAD(+)], cytoplasmic (Gpd1, Q5DTS5); Glycerol-3-phosphate acyltransferase; 1-acyl-sn-glycerol-3-phosphate acyltransferase

Genes in the diagram:
Gpam, Agpat1, Lpin1, Dgat1

Metabolites:
Coenzyme A; DG(24:1(15Z)/18:1(9Z)/0:0); Dihydroxyacetone phosphate; Glycerol 3-phosphate; Hydrogen Ion; LysoPA(24:1(15Z)/0:0); NAD; NADH; Nervonoyl-CoA; Oleoyl-CoA; PA(24:1(15Z)/18:1(9Z)); Phosphate; Stearidonoyl-CoA; TG(24:1(15Z)/18:1(9Z)/18:4(6Z,9Z,12Z,15Z)); Water

Description:
A triglyceride (TG, triacylglycerol, TAG, or triacylglyceride) is an ester derived from glycerol and three fatty acids. Triglycerides are the main constituents of body fat in humans and other animals, as well as vegetable fat. They are also present in the blood to enable the bidirectional transference of adipose fat and blood glucose from the liver, and are a major component of human skin oils. (Wikipedia) De novo biosynthesis of triglycerides is also known as the phosphatidic acid pathway, and it is mainly associated with the liver and adipose tissue. All membrane-localized enzymes are coloured dark green in the image. First, dihydroxyacetone phosphate (or glycerone phosphate) from glycolysis is used by the cytosolic enzyme glycerol-3-phosphate dehydrogenase [NAD(+)] to synthesize sn-glycerol 3-phosphate. Second, the mitochondrial outer membrane enzyme glycerol-3-phosphate acyltransferase esterifies an acyl-group to the sn-1 position of sn-glycerol 3-phosphate to form 1-acyl-sn-glycerol 3-phosphate (lysophosphatidic acid or LPA). The next three steps are localized to the endoplasmic reticulum membrane. The enzyme 1-acyl-sn-glycerol-3-phosphate acyltransferase converts LPA into phosphatidic acid (1,2-diacyl-sn-glycerol 3-phosphate) by esterifying an acyl-group to the sn-2 position of the glycerol backbone. Next, magnesium-dependent phosphatidate phosphatase catalyzes the conversion of phosphatidic acid into diacylglycerol. Last, the enzyme diacylglycerol O-acyltransferase synthesizes triacylglycerol from diacylglycerol and a fatty acyl-CoA.

Pathway: De Novo Triacylglycerol Biosynthesis TG(24:1(15Z)/18:1(9Z)/18:4(6Z,9Z,12Z,15Z)) (PW138917)